A KEGG organism pathway
Organism: Yersinia hibernica LC20 (Prokaryotes > Bacteria > Enterobacteria > Yersinia)
Genes are placed on KEGG's reference pathway by orthology. The organism may not use every step.
Only part of this genome's gene assignments is listed here.

Reaction sequence 1:
1) UDP-N-acetyl-alpha-D-glucosamine => UDP-3-O-(3-hydroxytetradecanoyl)-N-acetylglucosamine. (3R)-3-Hydroxytetradecanoyl-[acyl-carrier protein] + UDP-N-acetyl-alpha-D-glucosamine <=> Acyl-carrier protein + UDP-3-O-(3-hydroxytetradecanoyl)-N-acetylglucosamine (R04567, EC 2.3.1.129). Catalysed by UDP-N-acetylglucosamine acyltransferase: LC20_01207.
2) UDP-3-O-(3-hydroxytetradecanoyl)-N-acetylglucosamine => UDP-3-O-(3-hydroxytetradecanoyl)-D-glucosamine. UDP-3-O-(3-hydroxytetradecanoyl)-N-acetylglucosamine + H2O <=> UDP-3-O-(3-hydroxytetradecanoyl)-D-glucosamine + Acetate (R04587, EC 3.5.1.108). Catalysed by UDP-3-O-[3-hydroxymyristoyl] N-acetylglucosamine deacetylase: lpxC (LC20_04497).
3) UDP-3-O-(3-hydroxytetradecanoyl)-D-glucosamine => UDP-2,3-bis(3-hydroxytetradecanoyl)glucosamine. UDP-3-O-(3-hydroxytetradecanoyl)-D-glucosamine + (3R)-3-Hydroxytetradecanoyl-[acyl-carrier protein] <=> UDP-2,3-bis(3-hydroxytetradecanoyl)glucosamine + Acyl-carrier protein (R04550, EC 2.3.1.191). Catalysed by UDP-3-O-[3-hydroxymyristoyl] glucosamine N-acyltransferase: lpxD (LC20_01205).
4) UDP-2,3-bis(3-hydroxytetradecanoyl)glucosamine => Lipid X. UDP-2,3-bis(3-hydroxytetradecanoyl)glucosamine + H2O <=> UMP + Lipid X (R04549, EC 3.6.1.54). Catalysed by UDP-2,3-diacylglucosamine hydrolase: LC20_01488.
5) UDP-2,3-bis(3-hydroxytetradecanoyl)glucosamine + Lipid X => Lipid A disaccharide. UDP-2,3-bis(3-hydroxytetradecanoyl)glucosamine + Lipid X <=> UDP + Lipid A disaccharide (R04606, EC 2.4.1.182). Catalysed by lipid-A-disaccharide synthase: LC20_01208.
6) Lipid A disaccharide => 2,3,2'3'-Tetrakis(3-hydroxytetradecanoyl)-D-glucosaminyl-1,6-beta-D-glucosamine 1,4'-bisphosphate. ATP + Lipid A disaccharide <=> ADP + 2,3,2'3'-Tetrakis(3-hydroxytetradecanoyl)-D-glucosaminyl-1,6-beta-D-glucosamine 1,4'-bisphosphate (R04657, EC 2.7.1.130). Catalysed by tetraacyldisaccharide 4'-kinase: LC20_03469.
7) 2,3,2'3'-Tetrakis(3-hydroxytetradecanoyl)-D-glucosaminyl-1,6-beta-D-glucosamine 1,4'-bisphosphate => 3-Deoxy-D-manno-octulosonyl-lipid IV(A). 2,3,2'3'-Tetrakis(3-hydroxytetradecanoyl)-D-glucosaminyl-1,6-beta-D-glucosamine 1,4'-bisphosphate + CMP-3-deoxy-D-manno-octulosonate <=> 3-Deoxy-D-manno-octulosonyl-lipid IV(A) + CMP (R04658, EC 2.4.99.12). Catalysed by 3-deoxy-D-manno-octulosonic-acid transferase: LC20_05187.
8) 3-Deoxy-D-manno-octulosonyl-lipid IV(A) => KDO2-lipid IVA. 3-Deoxy-D-manno-octulosonyl-lipid IV(A) + CMP-3-deoxy-D-manno-octulosonate <=> KDO2-lipid IVA + CMP (R05074, EC 2.4.99.13). Catalysed by 3-deoxy-D-manno-octulosonic-acid transferase: LC20_05187.
9) KDO2-lipid IVA => Lauroyl-KDO2-lipid IV(A). Dodecanoyl-[acyl-carrier protein] + KDO2-lipid IVA <=> Lauroyl-KDO2-lipid IV(A) + Acyl-carrier protein (R05146, EC 2.3.1.241). Catalysed by Kdo2-lipid IVA lauroyltransferase/acyltransferase: LC20_03373.
10) Lauroyl-KDO2-lipid IV(A) => KDO2-lipid A. Tetradecanoyl-[acp] + Lauroyl-KDO2-lipid IV(A) <=> KDO2-lipid A + Acyl-carrier protein (R05075, EC 2.3.1.243). Catalysed by lauroyl-Kdo2-lipid IVA myristoyltransferase: msbB (LC20_02453).

Further reactions:
* 1-Dephospho-KDO2-lipid A => 1-PEtN-KDO2-lipid A. Phosphatidylethanolamine + 1-Dephospho-KDO2-lipid A <=> Diacylglycerol + 1-PEtN-KDO2-lipid A (R12202, EC 2.7.8.43). Catalysed by lipid A ethanolaminephosphotransferase: LC20_02905.
* Undecaprenyl phosphate alpha-L-Ara4N + 2,3,2'3'-Tetrakis(3-hydroxytetradecanoyl)-D-glucosaminyl-1,6-beta-D-glucosamine 1,4'-bisphosphate => Lipid IIA. Undecaprenyl phosphate alpha-L-Ara4N + 2,3,2'3'-Tetrakis(3-hydroxytetradecanoyl)-D-glucosaminyl-1,6-beta-D-glucosamine 1,4'-bisphosphate <=> Lipid IIA + di-trans,poly-cis-Undecaprenyl phosphate (R09773, EC 2.4.2.43). Catalysed by 4-amino-4-deoxy-L-arabinose transferase: LC20_02957.
* Lipid IIA => Lipid IIB. Palmitoylphosphatidylcholine + Lipid IIA <=> 2-Acyl-sn-glycero-3-phosphocholine + Lipid IIB (R12206, EC 2.3.1.251). Catalysed by lipid IVA palmitoyltransferase: LC20_03171.
* 2,3,2'3'-Tetrakis(3-hydroxytetradecanoyl)-D-glucosaminyl-1,6-beta-D-glucosamine 1,4'-bisphosphate => Lipid IVB. Palmitoylphosphatidylcholine + 2,3,2'3'-Tetrakis(3-hydroxytetradecanoyl)-D-glucosaminyl-1,6-beta-D-glucosamine 1,4'-bisphosphate <=> 2-Acyl-sn-glycero-3-phosphocholine + Lipid IVB (R12187, EC 2.3.1.251). Catalysed by lipid IVA palmitoyltransferase: LC20_03171.
* Undecaprenyl phosphate alpha-L-Ara4N + Lipid IVB => Lipid IIB. Undecaprenyl phosphate alpha-L-Ara4N + Lipid IVB <=> Lipid IIB + di-trans,poly-cis-Undecaprenyl phosphate (R12207, EC 2.4.2.43). Catalysed by 4-amino-4-deoxy-L-arabinose transferase: LC20_02957.
* Deacyl-lipid IVA => Deacyl-lipid IVB. Palmitoylphosphatidylcholine + Deacyl-lipid IVA <=> 2-Acyl-sn-glycero-3-phosphocholine + Deacyl-lipid IVB (R12200, EC 2.3.1.251). Catalysed by lipid IVA palmitoyltransferase: LC20_03171.
* KDO2-lipid IVA => (9Z)-Hexadec-9-enoyl-KDO2-lipid IV(A). Hexadecenoyl-[acyl-carrier protein] + KDO2-lipid IVA <=> (9Z)-Hexadec-9-enoyl-KDO2-lipid IV(A) + Acyl-carrier protein (R10906, EC 2.3.1.242). Catalysed by KDO2-lipid IV(A) palmitoleoyltransferase: LC20_00553.
* (9Z)-Hexadec-9-enoyl-KDO2-lipid IV(A) => Palmitoleoyl-myristoyl-KDO2-lipid A. Tetradecanoyl-[acp] + (9Z)-Hexadec-9-enoyl-KDO2-lipid IV(A) <=> Palmitoleoyl-myristoyl-KDO2-lipid A + Acyl-carrier protein (R12197, EC 2.3.1.243). Catalysed by lauroyl-Kdo2-lipid IVA myristoyltransferase: msbB.
* Undecaprenyl phosphate alpha-L-Ara4N + KDO2-lipid A => alpha-Kdo-(2->4)-alpha-Kdo-(2->6)-[4-P-L-Ara4N]-lipid A. KDO2-lipid A + Undecaprenyl phosphate alpha-L-Ara4N <=> alpha-Kdo-(2->4)-alpha-Kdo-(2->6)-[4-P-L-Ara4N]-lipid A + di-trans,poly-cis-Undecaprenyl phosphate (R09781, EC 2.4.2.43). Catalysed by 4-amino-4-deoxy-L-arabinose transferase: LC20_02957.
* KDO2-lipid A => KDO2-lipid A 1-diphosphate. di-trans,poly-cis-Undecaprenyl diphosphate + KDO2-lipid A <=> di-trans,poly-cis-Undecaprenyl phosphate + KDO2-lipid A 1-diphosphate (R11186, EC 2.7.4.29). Catalysed by Kdo2-lipid A phosphotransferase: LC20_03593.
* KDO2-lipid A => PEtN-KDO2-lipid A. Phosphatidylethanolamine + KDO2-lipid A <=> 1,2-Diacyl-sn-glycerol + PEtN-KDO2-lipid A (R11204, EC 2.7.8.42). Catalysed by KDO II ethanolaminephosphotransferase: LC20_00112.
* KDO2-lipid A => KDO2-lipid A 1-(2-aminoethyl diphosphate). Phosphatidylethanolamine + KDO2-lipid A <=> Diacylglycerol + KDO2-lipid A 1-(2-aminoethyl diphosphate) (R11555, EC 2.7.8.43). Catalysed by lipid A ethanolaminephosphotransferase: LC20_02905.
* KDO2-lipid A 1-(2-aminoethyl diphosphate) => KDO2-lipid A 1,4'-bis(2-aminoethyl diphosphate). Phosphatidylethanolamine + KDO2-lipid A 1-(2-aminoethyl diphosphate) <=> Diacylglycerol + KDO2-lipid A 1,4'-bis(2-aminoethyl diphosphate) (R11557, EC 2.7.8.43). Catalysed by lipid A ethanolaminephosphotransferase: LC20_02905.
* KDO2-lipid A => C16-KDO2-lipid A. Palmitoylphosphatidylcholine + KDO2-lipid A <=> 2-Acyl-sn-glycero-3-phosphocholine + C16-KDO2-lipid A (R12211, EC 2.3.1.251). Catalysed by lipid IVA palmitoyltransferase: LC20_03171.
* Octadecanoyl-[acyl-carrier protein] + H. pylori KDO2-lipid IVA <=> Stearoyl-KDO2-lipid IVA + Acyl-carrier protein (R12193, EC 2.3.1.-). Catalysed by Kdo2-lipid IVA lauroyltransferase/acyltransferase: LC20_03373.
* 3-Deoxy-D-manno-octulosonyl-lipid IV(A) + CMP-3-deoxy-D-manno-octulosonate <=> Di[3-deoxy-D-manno-octulosonyl]-lipid IV(A) + CMP (R06285, EC 2.4.99.13). Catalysed by 3-deoxy-D-manno-octulosonic-acid transferase: LC20_05187.

Other genes on the map:
* LC20_05185: lipopolysaccharide heptosyltransferase RfaC [K02841; EC 2.4.99.23]
* LC20_05184: ADP-heptose--LPS heptosyltransferase RfaF [K02843; EC 2.4.99.24]
* rfaQ (LC20_04661): putative lipopolysaccharide heptosyltransferase III [K02849; EC 2.4.99.25]

Name of this pathway: Lipopolysaccharide biosynthesis - Yersinia hibernica LC20
KEGG pathway yel00540
Class: Metabolism > Glycan biosynthesis and metabolism

Lipopolysaccharide (LPS) is the major component of the outer membrane of Gram-negative bacteria consisting of three domains: a hydrophobic anchor called lipid A, a non-repeating core oligosaccharide (OS) and a repetitive glycan polymer called O-antigen or O-polysaccharide (O-PS). The enzymes for the biosynthesis of lipid A are well conserved among Gram-negative bacterial species. The core OS connecting lipid A with O-antigen is divided into inner and outer parts. Five core types, K-12 and R1-R4, are identified in Escherichia coli, with the common inner part composed of Kdo (ketodeoxyoctulosonic acid) and Hep (heptose) residues and the outer part made of various sugar residues. O-antigen is the most variable part used for serotyping of pathogenic Escherichia coli, where about 170 types are known. All three domains are involved in toxicity, pathogenicity, antimicrobial resistance and other activities.

Modules complete in this genome:
* KDO2-lipid A biosynthesis, Raetz pathway, LpxL-LpxM type (M00060)
